One subsystem of AGORA2 Acinetobacter baumannii NIPH 527, a genome-scale metabolic model of Acinetobacter baumannii NIPH 527, version 2.01: 3 reactions and 3 genes.

- 6,7-dihydrobiopterin + H+ + NADH => NAD+ + 5,6,7,8-tetrahydrobiopterin in the cytosol. 6, 7-Dihydropteridine Reductase (EC 1.5.1.34), encoded by F921_RS10170 or F921_RS13360.
- GTP + H2O => 7,8-dihydroneopterin 3-triphosphate(4-) + Formate + H+ in the cytosol. GTP Cyclohydrolase I (EC 3.5.4.16), encoded by 1217635.3.1111_1.peg.
- 6,7-dihydrobiopterin + H+ + NADPH => NADP+ + 5,6,7,8-tetrahydrobiopterin in the cytosol. NADPH:6, 7-Dihydropteridine Oxidoreductase Ec:1.5.1.34, encoded by F921_RS10170 or F921_RS13360.

Subsystem: Tetrahydrobiopterin metabolism